# Ascorbate Metabolism (SMP0385760)

Organism: Helicobacter canadensis MIT 98-5491
Category: Metabolite Pathway / Metabolic
Propagated by homology from SMP0000814

## Summary
E. coli is able to utilize L-ascorbate (vitamin C) as the sole source of carbon under anaerobic and aerobic conditions. Ascorbic acid in the cytoplasm is processed through a spontaneous reaction with a hydrogen ion and hydrogen peroxide, producing water, dehydroascorbic acid and ascorbic acid. Dehydroascorbic acid reacts with water spontaneously producing an isomer, dehydroascorbate (bicyclic form). The compound then loses a hydrogen ion resulting in a 2,3-Diketo-L-gulonate which is then reduced through a NADH dependent 2,3 diketo-L-gulonate reductase, releasing a NAD and 3-Dehydro-L-gulonate. 3-Dehydro-L-gulonate is phosphorylated through an ATP mediated L-xylulose/3-keto-L-gulonate kinase resulting in an ADP, hydrogen ion and a 3-Keto-L-gulonate 6 phosphate. L-ascorbate can also be imported and converted to L-ascorbate-6-phosphate by the L-ascorbate PTS transporter. L-ascorbate-6-phosphate reacts with a probable L-ascorbate-6-phosphate lactonase ulaG, resulting in a 3-keto-L-gulonate 6-phosphate. The compound 3-keto-L-gulonate 6-phosphate can then be processed aerobically or anaerobically. Aerobic: 3-keto-L-gulonate 6-phosphate is decarboxylated by a 3-keto-L-gulonate-6-phosphate decarboxylase ulaD, releasing carbon dioxide and L-xylulose-5-phosphate, which is then changed into an isomer by L-ribulose-5-phosphate 3-epimerase ulaE, resulting in L-ribulose 5-phosphate. The product also changes into a different isomer through a L-ribulose-5-phosphate 4-epimerase ulaF resulting in Xylulose 5-phosphate, which is finally used as part of the pentose phosphate pathway. Anaerobic: 3-keto-L-gulonate 6-phosphate is decarboxylated by 3-keto-L-gulonate 6-phosphate decarboxylase sgbH, releasing carbon dioxide and L-xylulose-5-phosphate, which is changed into an isomer by predicted L-xylulose 5-phosphate 3-epimerase, resulting in L-ribulose 5-phosphate. The product again changes into a different isomer through a L-ribulose-5-phosphate 4-epimerase resulting in Xylulose 5-phosphate. Xylulose 5-phosphate then continues as part of the pentose phosphate pathway. Expression of the ula regulon is regulated by the L-ascorbate 6-phosphate-binding repressor UlaR and by cAMP-CRP. Under aerobic conditions, metabolism of L-ascorbate is hindered by the special reactivity and toxicity of this compound in the presence of oxygen.